Glyoxylate Metabolism in an organism or community that the file does not name
Subsystem of E. coli iJR904 (bioasp/meneco-pp), a genome-scale metabolic model of an organism or community that the file does not name. It holds 4 reactions.
The model file names no subsystems; reactions are grouped by the subsystem or pathway that their identifiers have in BiGG, VMH, KEGG or MetaCyc, so a group may be only a fragment of its pathway.

1. Glyoxalate carboligase (GLXCL), EC 4.1.1.47
   2 Glyoxylate + H+ → CO2 + 2-Hydroxy-3-oxopropanoate  (cytosol)

2. Glycerate kinase (GLYCK), EC 2.7.1.31
   ATP C10H12N5O13P3 + (R)-Glycerate → ADP C10H12N5O10P2 + H+ + 3-Phospho-D-glycerate  (cytosol)

3. Glycolate dehydrogenase (NAD) (GLYCLTDx), EC 1.1.1.26, 1.1.1.29, 1.1.1.79
   Glyoxylate + H+ + Nicotinamide adenine dinucleotide - reduced → Nicotinamide adenine dinucleotide + Glycolate C2H3O3  (cytosol)

4. Glycolate dehydrogenase (NADP) (GLYCLTDy), EC 1.1.1.79
   Glyoxylate + H+ + Nicotinamide adenine dinucleotide phosphate - reduced → Nicotinamide adenine dinucleotide phosphate + Glycolate C2H3O3  (cytosol)